A KEGG organism pathway
Organism: Proteus sp. NMG38-2 (Prokaryotes > Bacteria > Enterobacteria > Proteus)
Genes are placed on KEGG's reference pathway by orthology. The organism may not use every step.
Only part of this genome's gene assignments is listed here.

[Reactions]
3-Hydroxyanthranilate => Cinnavalininate. 2 3-Hydroxyanthranilate + 4 Oxygen <=> Cinnavalininate + 2 Superoxide + 2 Hydrogen peroxide + 2 H+ (R02670, EC 1.11.1.6). Catalysed by catalase: LG402_13145.
2-Oxoadipate => Glutaryl-CoA. 2-Oxoadipate + CoA + NAD+ <=> Glutaryl-CoA + CO2 + NADH + H+ (R01933, EC 1.2.1.-). Catalysed by dihydrolipoyl dehydrogenase: lpdA (LG402_14785); 2-oxoglutarate dehydrogenase E2 component (dihydrolipoamide succinyltransferase): odhB (LG402_05590).
Crotonoyl-CoA => (S)-3-Hydroxybutanoyl-CoA. (S)-3-Hydroxybutanoyl-CoA <=> Crotonoyl-CoA + H2O (R03026, EC 4.2.1.17). Catalysed by 3-hydroxyacyl-CoA dehydrogenase / enoyl-CoA hydratase / 3-hydroxybutyryl-CoA epimerase: fadJ (LG402_13500); 3-hydroxyacyl-CoA dehydrogenase / enoyl-CoA hydratase / 3-hydroxybutyryl-CoA epimerase / enoyl-CoA isomerase: fadB (LG402_02150).
(S)-3-Hydroxybutanoyl-CoA => Acetoacetyl-CoA. (S)-3-Hydroxybutanoyl-CoA + NAD+ <=> Acetoacetyl-CoA + NADH + H+ (R01975, EC 1.1.1.35). Catalysed by 3-hydroxyacyl-CoA dehydrogenase / enoyl-CoA hydratase / 3-hydroxybutyryl-CoA epimerase: fadJ; 3-hydroxyacyl-CoA dehydrogenase / enoyl-CoA hydratase / 3-hydroxybutyryl-CoA epimerase / enoyl-CoA isomerase: fadB.

This pathway is Tryptophan metabolism - Proteus sp. NMG38-2.
KEGG pathway pron00380
Class: Metabolism > Amino acid metabolism
